One subsystem of SRR9220338.asm1 (Gibbons-Lab/2021_microbiome_course_data), a genome-scale metabolic model of an organism or community that the file does not name: 9 reactions and 6 genes.
The model file names no subsystems; reactions are grouped by the subsystem or pathway that their identifiers have in BiGG, VMH, KEGG or MetaCyc, so a group may be only a fragment of its pathway.

reaction | equation | compartment | EC | gene rule | PMID
4 hydroxyphenylacetate 3 monooxygenase nadh | 4 Hydroxyphenylacetic acid C8H8O3 + H+ + NADH + O2 => 3-4-Dihydroxyphenylacetate + H2O + NAD+ | cytosol | 1.14.14.9 | k141_233_128 | -
3 4 dihydroxyphenylacetate 2 3 dioxygenase | 3-4-Dihydroxyphenylacetate + O2 => 2-Hydroxy-5-carboxymethylmuconate-Semialdehyde + H+ | cytosol | 1.13.11.15 | - | -
4 carboxy 2 hydroxymuconate 6 semialdehyde dehydrogenase | 2-Hydroxy-5-carboxymethylmuconate-Semialdehyde + H2O + NAD+ => 5-Carboxymethyl-2-hydroxymuconate + 2 H+ + NADH | cytosol | 1.1.1.312, 1.2.1.60 | k141_123_54 or k141_34_4 | -
5 carboxymethyl 2 hydroxymuconate delta isomerase | 5-Carboxymethyl-2-hydroxymuconate => 5-Carboxy-2-oxohept-3-enedioate | cytosol | 5.3.3.10 | - | -
5 carboxy 2 oxohept 3 enedioate decarboxylation | 5-Carboxy-2-oxohept-3-enedioate + H+ => 2-Hydroxyhepta-2-4-dienedioate + CO2 | cytosol | - | k141_30_11 | -
2hh24dd hydratase | 2-Hydroxyhepta-2-4-dienedioate + H2O => 4-Hydroxy-2-ketopimelate | cytosol | - | k141_205_9 | -
4h2kpi Lyase | 4-Hydroxy-2-ketopimelate => Pyruvate + Succinic semialdehyde | cytosol | 4.1.2.52 | k141_107_31 | -
4 hydroxyphenylacetate 3 monooxygenase nadh | 4-Hydroxyphenylacetate + H+ + NADH + O2 => 3-4-Dihydroxyphenylacetate + H2O + NAD+ | cytosol | 1.14.14.9 | k141_233_128 | -
3 4 dihydroxyphenylacetate 2 3 dioxygenase | 3-4-Dihydroxyphenylacetate + O2 => 2-Hydroxy-5-carboxymethylmuconate-Semialdehyde + H+ | cytosol | 1.13.11.15 | - | -

Subsystem: 4 hydroxyphenylacetate catabolism